One subsystem of SRR9205885.asm1 (Gibbons-Lab/2021_microbiome_course_data), a genome-scale metabolic model of an organism or community that the file does not name: 3 reactions and 3 genes.
The model file names no subsystems; reactions are grouped by the subsystem or pathway that their identifiers have in BiGG, VMH, KEGG or MetaCyc, so a group may be only a fragment of its pathway.

reaction | equation | compartment | EC | gene rule | PMID
Geranylgeranyltranstransferase | Geranylgeranyl diphosphate + Isopentenyl diphosphate → All trans Pentaprenyl diphosphate + Diphosphate | cytosol | 2.5.1.81 | k141_21_124 or k141_64_177 | -
Trans pentaprenyltranstransferase | Isopentenyl diphosphate + All trans Pentaprenyl diphosphate → All trans Hexaprenyl diphosphate + Diphosphate | cytosol | 2.5.1.- | k141_64_177 | -
2C-methyl-D-erythritol 2,4 cyclodiphosphate dehydratase | 2-C-methyl-D-erythritol 2,4-cyclodiphosphate + NADPH → 1-hydroxy-2-methyl-2-(E)-butenyl 4-diphosphate + H2O + NADP+ | cytosol | - | k141_5_78 | -

Subsystem: Terpenoid backbone biosynthesis